# Cardiolipin Biosynthesis CL(10:0/16:0/18:0/22:1(11Z)) (SMP0004430, PW005228)

Organism: Saccharomyces cerevisiae
Category: Metabolite Pathway / Metabolic

## Summary
The biosynthesis of cardiolipin (CL) begins in the endoplasmic reticulum. Glycerone phosphate interacts with an NADPH resulting in the release of NADP and glycerol 3-phosphate. Glycerol 3-phosphate reacts with glycerol-3-phosphate O-acyltransferase resulting in the release of 1-acyl-sn-glycerol 3-phosphate (lysophosphatidic acid or LysoPA). The resulting compound reacts with an acyl-CoA via lysophosphatidate acyltransferase, resulting in the release of a phosphatidic acid (PA or 1,2-diacyl-sn-glycerol 3-phosphate). Phosphatidic acid is transported to the mitochondrial outer membrane. Once in, it gets transported into the mitochondrial inner membrane. The phosphatidic acid reacts with cytidine triphosphate through a phosphatidate cytidyltransferase resulting in the release of a CDP-diacylglycerol (CDP-DG). The resulting compound reacts with a glycerol 3-phosphate through a CDP-diacylglycerol-glycerol-3-phosphate 3-phosphatidyltransferase resulting in the release of cytidine monophosphate and phosphatidylglycerophosphate (PGP). PGP reacts with phosphatidylglycerophosphatase GEP4 resulting in the release of phosphatidylglycerol (PG). PG reacts with a CDP-DG through a cardiolipin synthase resulting in the release of CL and cytidine monophosphate. Cardiolipin remodelling begins with the removal of an acyl chain to form 1-monolysocardiolipin (1-MLCL) via the lipase Cld1p. This is followed by the enzyme Taz1p transferring an acyl chain from a phospholipid (e.g. phosphatidylcholine) to reform cardiolipin.

## Reactions
1. Hydrogen Ion + Glycerone phosphate + NADPH => NADP + Glycerol 3-phosphate
2. (2E)-Hexadecenoyl-CoA + Glycerol 3-phosphate => Coenzyme A + 1-palmitoylglycerol 3-phosphate; enzyme: Glycerol-3-phosphate O-acyltransferase (GPT2, SCT1)
3. Palmityl-CoA + 1-palmitoylglycerol 3-phosphate => Coenzyme A + PA(10:0/16:0); enzyme: oleoyl-CoA: lysophosphatidate acyltransferase (LOA1, ALE1, TGL4, SLC1, TGL5)
4. Transport: PA(10:0/16:0) [Mitochondrial Outer Membrane] => PA(10:0/16:0) [Inner Membrane]; transporter: Ups1/Mdm35p heterodimer (UPS1, MDM35)
5. Transport: PA(10:0/16:0) [Endoplasmic Reticulum] => PA(10:0/16:0) [Mitochondrial Outer Membrane]; transporter: ERMES COMPLEX (MMM1, MDM12, MDM10, MDM34)
6. PA(10:0/16:0) + Cytidine triphosphate + Hydrogen Ion => CDP-DG(10:0/16:0) + Pyrophosphate; enzyme: Phosphatidate cytidylyltransferase (CDS1, TAM41); EC 2.7.7.41
7. CDP-DG(10:0/16:0) + Glycerol 3-phosphate => Cytidine monophosphate + PGP(16:0/16:0) + Hydrogen Ion; enzyme: CDP-diacylglycerol--glycerol-3-phosphate 3-phosphatidyltransferase (PGS1); EC 2.7.8.5
8. Water + PGP(16:0/16:0) => PG(16:0/16:0) + Phosphate; enzyme: Phosphatidylglycerophosphatase GEP4, mitochondrial (GEP4); EC 3.1.3.27
9. PG(16:0/16:0) + CDP-DG(16:0/16:0) => Cytidine monophosphate + Hydrogen Ion + CL(10:0/16:0/18:0/22:1(11Z)); enzyme: Cardiolipin synthase (CMP-forming) (CRD1); EC 2.7.8.41
10. CL(10:0/16:0/18:0/22:1(11Z)) => CL(10:0/16:0/18:0/22:1(11Z)) (the change is not specified)
11. CL(10:0/16:0/18:0/22:1(11Z)) => 1-MLCL(0:0/10:0/16:0/18:0); enzyme: lipase Cldp1 (CENPK1137D_3078)
12. 1-MLCL(0:0/10:0/16:0/18:0) => 2-MLCL(10:0/16:0/18:0/0:0)
13. 2-MLCL(10:0/16:0/18:0/0:0) => 2-MLCL(10:0/16:0/18:0/0:0) (the change is not specified)
14. 2-MLCL(10:0/16:0/18:0/0:0) => CL(10:0/16:0/18:0/22:1(11Z)); enzyme: transacylase Taz1p (CENPK1137D_1833)

## Proteins
Glycerol-3-phosphate O-acyltransferase 2 (GPT2, P36148); Glycerol-3-phosphate O-acyltransferase 1 (SCT1, P32784); acyl-CoA:lyso-phospholipid acyltransferase (ALE1, Q08548); Probable 1-acyl-sn-glycerol-3-phosphate acyltransferase (SLC1, P33333); Lipase 4 (TGL4, P36165); Lysophosphatidic acid:oleoyl-CoA acyltransferase 1 (LOA1, Q06508); Lipase 5 (TGL5, Q12043); CDP-diacylglycerol--glycerol-3-phosphate 3-phosphatidyltransferase (PGS1, P25578); Phosphatidate cytidylyltransferase, mitochondrial (TAM41, P53230); Phosphatidylglycerophosphatase GEP4, mitochondrial (GEP4, P38812); Protein UPS1, mitochondrial (UPS1, Q05776); Mitochondrial distribution and morphology protein 34 (MDM34, P53083); Phosphatidate cytidylyltransferase (CDS1, P38221); Mitochondrial distribution and morphology protein 35 (MDM35, O60200); Maintenance of mitochondrial morphology protein 1 (MMM1, P41800); Mitochondrial distribution and morphology protein 10 (MDM10, P18409); Mitochondrial distribution and morphology protein 12 (MDM12, Q92328); Cardiolipin synthase (CMP-forming) (CRD1, Q07560); lipase Cldp1 (CENPK1137D_3078, N1P9W4); transacylase Taz1p (CENPK1137D_1833, N1NWI7)

## Metabolites
(2E)-Hexadecenoyl-CoA; 1-MLCL(0:0/10:0/16:0/18:0); 1-palmitoylglycerol 3-phosphate; 2-MLCL(10:0/16:0/18:0/0:0); CDP-DG(10:0/16:0); CDP-DG(16:0/16:0); CL(10:0/16:0/18:0/22:1(11Z)); Coenzyme A; Cytidine monophosphate; Cytidine triphosphate; Glycerol 3-phosphate; Glycerone phosphate; Hydrogen Ion; NADP; NADPH; PA(10:0/16:0); PG(16:0/16:0); PGP(16:0/16:0); Palmityl-CoA; Phosphate; Pyrophosphate; Water

## References
PMID 8196651, PMID 7961476, PMID 15210723, PMID 7476212, PMID 8789261, PMID 9169874, PMID 11544256, PMID 8196765, PMID 24374639, PMID 7608137, PMID 1332308, PMID 8972579, PMID 8203164